AGORA2 Enterococcus faecalis B1874: Phenylalanine metabolism
Organism: Enterococcus faecalis B1874
11 reactions and 14 genes.

1. 3-deoxy-D-arabino-heptulosonate 7-phosphate synthetase, EC 4.1.2.15
   D-Erythrose 4-phosphate + H2O + Phosphoenolpyruvate => 2-Dehydro-3-deoxy-D-arabino-heptonate 7-phosphate + phosphate  (cytosol)
   Genes: S9O_RS11750 and unknown genes

2. 3-dehydroquinate synthase, EC 4.2.3.4
   2-Dehydro-3-deoxy-D-arabino-heptonate 7-phosphate => 3-Dehydroquinate + phosphate  (cytosol)
   Genes: S9O_RS11755

3. 3-dehydroquinate dehydratase, irreversible, EC 4.2.1.10
   3-Dehydroquinate => 3-Dehydroshikimate + H2O  (cytosol)
   Genes: S9O_RS12550

4. shikimate dehydrogenase, EC 1.1.1.25
   3-Dehydroshikimate + H+ + NADPH <=> NADP+ + Shikimate  (cytosol)
   Genes: S9O_RS11745

5. shikimate kinase, EC 2.7.1.71
   ATP + Shikimate => ADP + H+ + Shikimate 5-phosphate  (cytosol)
   Genes: 1157353.3.1500_1.peg

6. 3-phosphoshikimate 1-carboxyvinyltransferase, EC 2.5.1.19
   Phosphoenolpyruvate + Shikimate 5-phosphate <=> 5-O-(1-Carboxyvinyl)-3-phosphoshikimate + phosphate  (cytosol)
   Genes: 1157353.3.1499.peg

7. chorismate synthase, EC 4.2.3.5
   5-O-(1-Carboxyvinyl)-3-phosphoshikimate => chorismate + phosphate  (cytosol)
   Genes: 1157353.3.1497.peg

8. chorismate mutase, EC 5.4.99.5
   chorismate => Prephenate  (cytosol)
   Genes: 1157353.3.1018_10.peg or 1157353.3.241_10.peg or 1157353.3.2782_10.peg

9. L-arogenate:2-oxoglutarate aminotransferase, EC 2.6.1.57
   L-Arogenate + Oxaloacetate <=> L-aspartate + Prephenate  (cytosol)
   Genes: 1157353.3.157_21.peg or 1157353.3.2208_21.peg or 1157353.3.853_21.peg

10. prephenate dehydratase, EC 4.2.1.51
   H+ + Prephenate => CO2 + H2O + keto-phenylpyruvate  (cytosol)
   Genes: 1157353.3.1501_13.peg

11. Phenylalanine Transaminase, EC 2.6.1.1, 2.6.1.42, 2.6.1.5, 2.6.1.57, 2.6.1.58, 2.6.1.9
   2-Oxoglutarate + L-phenylalanine <=> L-glutamate + keto-phenylpyruvate  (cytosol)
   Genes: 1157353.3.157_21.peg or 1157353.3.2208_21.peg or 1157353.3.853_21.peg